ER (cumbof/muODE): toxoflavin biosynthesis
Organism: an organism or community that the file does not name
5 reactions and 2 genes.

1. GTP 7,8-8,9-dihydrolase (diphosphate-forming) (rxn00300_c0), EC 3.5.4.25
   3 H2O + GTP → PPi + 3 H+ + Formate + 2,5-Diamino-6-(5'-phosphoribosylamino)-4-pyrimidineone  (cytosol)
   Genes: CP001107_1_2775

2. 2,5-Diamino-6-hydroxy-4-(5-phosphoribosylamino)-pyrimidine 2-aminohydrolase (rxn02475_c0), EC 3.5.4.26
   H2O + H+ + 2,5-Diamino-6-(5'-phosphoribosylamino)-4-pyrimidineone → NH3 + 5-Amino-6--5-phosphoribosylaminouracil  (cytosol)
   Genes: CP001107_1_2777

3. 5-amino-6-(5-phosphoribitylamino)uracil:NADP+ 1'-oxidoreductase (rxn02474_c0), EC 1.1.1.193
   NADP + 5-Amino-6--5-phosphoribitylaminouracil ⇌ H+ + NADPH + 5-Amino-6--5-phosphoribosylaminouracil  (cytosol)
   Genes: CP001107_1_2777

4. 2,5-diamino-6-ribitylamino-4(3H)-pyrimidinone 5'-phosphate deaminase (rxn10506_c0), EC 3.5.4.26
   H2O + H+ + 2,5-diamino-6-ribitylamino-4(3H)-pyrimidinone 5'-phosphate → NH3 + 5-Amino-6--5-phosphoribitylaminouracil  (cytosol)
   Genes: CP001107_1_2777

5. pyrimidine phosphatase (rxn05039_c0), EC 3.1.3.104
   H2O + 5-Amino-6--5-phosphoribitylaminouracil → Phosphate + 4--1-D-Ribitylamino-5-aminouracil  (cytosol)

Genes: CP001107_1_2775, CP001107_1_2777